Carbon metabolism - Lonchura striata (white-rumped munia)
KEGG pathway lsr01200
Organism: Lonchura striata (white-rumped munia) (Eukaryotes > Animals > Birds > Passeriformes)
Genes are placed on KEGG's reference pathway by orthology. The organism may not use every step.
Class: Pathway map

Carbon metabolism is the most basic aspect of life. This map presents an overall view of central carbon metabolism, where the number of carbons is shown for each compound denoted by a circle, excluding a cofactor (CoA, CoM, THF, or THMPT) that is replaced by an asterisk. The map contains carbon utilization pathways of glycolysis (map00010), pentose phosphate pathway (map00030), and citrate cycle (map00020), and six known carbon fixation pathways (map00710 and map00720) as well as some pathways of methane metabolism (map00680). The six carbon fixation pathways are: (1) reductive pentose phosphate cycle (Calvin cycle) in plants and cyanobacteria that perform oxygenic photosynthesis, (2) reductive citrate cycle in photosynthetic green sulfur bacteria and some chemolithoautotrophs, (3) 3-hydroxypropionate bi-cycle in photosynthetic green nonsulfur bacteria, two variants of 4-hydroxybutyrate pathways in Crenarchaeota called (4) hydroxypropionate-hydroxybutyrate cycle and (5) dicarboxylate-hydroxybutyrate cycle, and (6) reductive acetyl-CoA pathway in methanogenic bacteria.

Pentose phosphate pathway (Pentose phosphate cycle) (module M00004, complete in this genome)
1. beta-D-Glucose 6-phosphate => D-Glucono-1,5-lactone 6-phosphate. beta-D-Glucose 6-phosphate + NADP+ <=> D-Glucono-1,5-lactone 6-phosphate + NADPH + H+ (R02736, EC 1.1.1.363, 1.1.1.49). Catalysed by glucose-6-phosphate 1-dehydrogenase: G6PD (110483050); hexose-6-phosphate dehydrogenase: H6PD (110474401). Alternatively: beta-D-Glucose 6-phosphate + NAD+ <=> D-Glucono-1,5-lactone 6-phosphate + NADH + H+ (R10907, EC 1.1.1.363). Catalysed by glucose-6-phosphate 1-dehydrogenase: G6PD.
2. D-Glucono-1,5-lactone 6-phosphate => 6-Phospho-D-gluconate. D-Glucono-1,5-lactone 6-phosphate + H2O <=> 6-Phospho-D-gluconate (R02035, EC 3.1.1.31). Catalysed by 6-phosphogluconolactonase: PGLS (110479073); hexose-6-phosphate dehydrogenase: H6PD.
3. 6-Phospho-D-gluconate => D-Ribulose 5-phosphate. 6-Phospho-D-gluconate + NADP+ <=> D-Ribulose 5-phosphate + CO2 + NADPH + H+ (R01528, EC 1.1.1.44). Catalysed by 6-phosphogluconate dehydrogenase: PGD (110470299). Alternatively: 6-Phospho-D-gluconate + NAD+ <=> D-Ribulose 5-phosphate + CO2 + NADH + H+ (R10221, EC 1.1.1.343). Catalysed by 6-phosphogluconate dehydrogenase: PGD.
4. D-Ribulose 5-phosphate <=> D-Xylulose 5-phosphate (R01529, EC 5.1.3.1). Catalysed by ribulose-phosphate 3-epimerase: RPE (110471677).
5. From the product of step 3: D-Ribulose 5-phosphate <=> D-Ribose 5-phosphate. D-Ribose 5-phosphate <=> D-Ribulose 5-phosphate (R01056, EC 5.3.1.6). Catalysed by ribose 5-phosphate isomerase A: RPIA (110473312).
6. D-Ribose 5-phosphate + D-Xylulose 5-phosphate <=> Sedoheptulose 7-phosphate + D-Glyceraldehyde 3-phosphate. Sedoheptulose 7-phosphate + D-Glyceraldehyde 3-phosphate <=> D-Ribose 5-phosphate + D-Xylulose 5-phosphate (R01641, EC 2.2.1.1). Catalysed by transketolase: TKT (110471998).
7. Sedoheptulose 7-phosphate + D-Glyceraldehyde 3-phosphate <=> D-Erythrose 4-phosphate + D-Fructose 6-phosphate (R08575, EC 2.2.1.2). Catalysed by transaldolase: TALDO1 (110481256).
8. D-Erythrose 4-phosphate + D-Xylulose 5-phosphate <=> D-Fructose 6-phosphate + D-Glyceraldehyde 3-phosphate. D-Fructose 6-phosphate + D-Glyceraldehyde 3-phosphate <=> D-Erythrose 4-phosphate + D-Xylulose 5-phosphate (R01067, EC 2.2.1.1). Catalysed by transketolase: TKT.
9. D-Fructose 6-phosphate <=> alpha-D-Glucose 6-phosphate. alpha-D-Glucose 6-phosphate <=> D-Fructose 6-phosphate (R13199, EC 5.3.1.9). Catalysed by glucose-6-phosphate isomerase: GPI (110473825).
10. alpha-D-Glucose 6-phosphate <=> beta-D-Glucose 6-phosphate (R02739, EC 5.3.1.9). Catalysed by glucose-6-phosphate isomerase: GPI.

Glycolysis (Embden-Meyerhof pathway), glucose => pyruvate (module M00001, complete in this genome)
1. alpha-D-Glucose => alpha-D-Glucose 6-phosphate. ATP + alpha-D-Glucose <=> ADP + alpha-D-Glucose 6-phosphate (R01786, EC 2.7.1.1, 2.7.1.2). Catalysed by hexokinase: 110469886, 110469887, HK3 (110470819), 110478627; glucokinase: GCK (110478293). Alternatively: alpha-D-Glucose + ADP <=> alpha-D-Glucose 6-phosphate + AMP (R09085, EC 2.7.1.147). Catalysed by ADP-dependent glucokinase: ADPGK (110483973).
2. alpha-D-Glucose 6-phosphate <=> D-Fructose 6-phosphate. Reaction R13199 (GPI), as in step 9 of module M00004.
3. D-Fructose 6-phosphate => D-Fructose 1,6-bisphosphate. ATP + D-Fructose 6-phosphate <=> ADP + D-Fructose 1,6-bisphosphate (R00756, EC 2.7.1.11). Catalysed by 6-phosphofructokinase 1: PFKP (110469760), PFKL (110476465), PFKM (110480527).
4. D-Fructose 1,6-bisphosphate <=> Glycerone phosphate + D-Glyceraldehyde 3-phosphate (R01068, EC 4.1.2.13). Catalysed by fructose-bisphosphate aldolase, class I: ALDOB (110479238), ALDOC (110482035), ALDOA (110482500).
5. Glycerone phosphate <=> D-Glyceraldehyde 3-phosphate. D-Glyceraldehyde 3-phosphate <=> Glycerone phosphate (R01015, EC 5.3.1.1). Catalysed by triosephosphate isomerase (TIM): TPI1 (110480849).
6. D-Glyceraldehyde 3-phosphate <=> 3-Phospho-D-glyceroyl phosphate. D-Glyceraldehyde 3-phosphate + Orthophosphate + NAD+ <=> 3-Phospho-D-glyceroyl phosphate + NADH + H+ (R01061, EC 1.2.1.12). Catalysed by glyceraldehyde 3-phosphate dehydrogenase (phosphorylating): GAPDH (110480762).
7. 3-Phospho-D-glyceroyl phosphate <=> 3-Phospho-D-glycerate. ATP + 3-Phospho-D-glycerate <=> ADP + 3-Phospho-D-glyceroyl phosphate (R01512, EC 2.7.2.3). Catalysed by phosphoglycerate kinase: PGK1 (110467871).
8. 3-Phospho-D-glycerate <=> 2-Phospho-D-glycerate. 2-Phospho-D-glycerate <=> 3-Phospho-D-glycerate (R01518, EC 5.4.2.11). Catalysed by 2,3-bisphosphoglycerate-dependent phosphoglycerate mutase: PGAM1 (110473673).
9. 2-Phospho-D-glycerate <=> Phosphoenolpyruvate. 2-Phospho-D-glycerate <=> Phosphoenolpyruvate + H2O (R00658, EC 4.2.1.11). Catalysed by enolase 1/2/3: ENO1 (110474399), ENO2 (110480845); enolase 4: ENO4 (110474117).
10. Phosphoenolpyruvate => Pyruvate. ATP + Pyruvate <=> ADP + Phosphoenolpyruvate (R00200, EC 2.7.1.40). Catalysed by pyruvate kinase: PKM (110483958).

Citrate cycle (TCA cycle, Krebs cycle) (module M00009, complete in this genome)
1. Acetyl-CoA + Oxaloacetate <=> Citrate. Citrate + CoA <=> Acetyl-CoA + H2O + Oxaloacetate (R00351, EC 2.3.3.1). Catalysed by citrate synthase: CS (110477056).
2. Citrate => Isocitrate. Citrate <=> cis-Aconitate + H2O (R01325, EC 4.2.1.3). Catalysed by aconitate hydratase: ACO1 (110474056), ACO2 (110483152). Then: Isocitrate <=> cis-Aconitate + H2O (R01900, EC 4.2.1.3). Catalysed by aconitate hydratase: ACO1, ACO2. Alternatively: Citrate <=> Isocitrate (R01324, EC 4.2.1.3). Catalysed by aconitate hydratase: ACO1, ACO2.
3. Isocitrate => 2-Oxoglutarate. Isocitrate + NADP+ <=> Oxalosuccinate + NADPH + H+ (R01899, EC 1.1.1.42). Catalysed by isocitrate dehydrogenase: IDH1 (110471085), IDH2 (110476662). Then: Oxalosuccinate <=> 2-Oxoglutarate + CO2 (R00268, EC 1.1.1.42). Catalysed by isocitrate dehydrogenase: IDH1, IDH2. Alternatively: Isocitrate + NADP+ <=> 2-Oxoglutarate + CO2 + NADPH + H+ (R00267, EC 1.1.1.42). Catalysed by isocitrate dehydrogenase: IDH1, IDH2. Alternatively: Isocitrate + NAD+ <=> 2-Oxoglutarate + CO2 + NADH + H+ (R00709, EC 1.1.1.41). Catalysed by isocitrate dehydrogenase (NAD+): IDH3B (110468726), IDH3A (110479827), IDH3G (110482557).
4. 2-Oxoglutarate + Enzyme N6-(lipoyl)lysine => [Dihydrolipoyllysine-residue succinyltransferase] S-succinyldihydrolipoyllysine. 2-Oxoglutarate + Thiamin diphosphate <=> 3-Carboxy-1-hydroxypropyl-ThPP + CO2 (R00621, EC 1.2.4.2). Catalysed by 2-oxoglutarate dehydrogenase E1 component: OGDHL (110473549), OGDH (110478298). Then: 3-Carboxy-1-hydroxypropyl-ThPP + Enzyme N6-(lipoyl)lysine <=> [Dihydrolipoyllysine-residue succinyltransferase] S-succinyldihydrolipoyllysine + Thiamin diphosphate (R03316, EC 1.2.4.2). Catalysed by 2-oxoglutarate dehydrogenase E1 component: OGDHL, OGDH. Alternatively: 2-Oxoglutarate + Enzyme N6-(lipoyl)lysine <=> [Dihydrolipoyllysine-residue succinyltransferase] S-succinyldihydrolipoyllysine + CO2 (R01700, EC 1.2.4.2). Catalysed by 2-oxoglutarate dehydrogenase E1 component: OGDHL, OGDH.
5. [Dihydrolipoyllysine-residue succinyltransferase] S-succinyldihydrolipoyllysine => Succinyl-CoA + Enzyme N6-(dihydrolipoyl)lysine. Succinyl-CoA + Enzyme N6-(dihydrolipoyl)lysine <=> CoA + [Dihydrolipoyllysine-residue succinyltransferase] S-succinyldihydrolipoyllysine (R02570, EC 2.3.1.61). Catalysed by 2-oxoglutarate dehydrogenase E2 component (dihydrolipoamide succinyltransferase): DLST (110477225).
6. Enzyme N6-(dihydrolipoyl)lysine => Enzyme N6-(lipoyl)lysine. Enzyme N6-(dihydrolipoyl)lysine + NAD+ <=> Enzyme N6-(lipoyl)lysine + NADH + H+ (R07618, EC 1.8.1.4). Catalysed by dihydrolipoyl dehydrogenase: DLD (110475187).
7. Succinyl-CoA <=> Succinate. GTP + Succinate + CoA <=> GDP + Orthophosphate + Succinyl-CoA (R00432, EC 6.2.1.4). Catalysed by succinyl-CoA synthetase alpha subunit: SUCLG1 (110473313); succinyl-CoA synthetase beta subunit: SUCLA2 (110469563), SUCLG2 (110482042). Alternatively: ITP + Succinate + CoA <=> IDP + Orthophosphate + Succinyl-CoA (R00727, EC 6.2.1.4). Catalysed by succinyl-CoA synthetase alpha subunit: SUCLG1; succinyl-CoA synthetase beta subunit: SUCLA2, SUCLG2.
8. Succinate <=> Fumarate. Quinone + Succinate <=> Hydroquinone + Fumarate (R02164, EC 1.3.5.1). Catalysed by succinate dehydrogenase (ubiquinone) flavoprotein subunit: SDHA (110469718); succinate dehydrogenase (ubiquinone) iron-sulfur subunit: SDHB (110481000); succinate dehydrogenase (ubiquinone) cytochrome b560 subunit: SDHC (110479036); succinate dehydrogenase (ubiquinone) membrane anchor subunit: SDHD (110470443).
9. Fumarate <=> (S)-Malate. (S)-Malate <=> Fumarate + H2O (R01082, EC 4.2.1.2). Catalysed by fumarate hydratase, class II: FH (110469719).
10. (S)-Malate <=> Oxaloacetate. (S)-Malate + NAD+ <=> Oxaloacetate + NADH + H+ (R00342, EC 1.1.1.37). Catalysed by malate dehydrogenase: MDH1 (110484874); malate dehydrogenase: MDH2 (110482062).

Glycine cleavage system (module M00621, complete in this genome)
1. Glycine + Lipoylprotein <=> [Protein]-S8-aminomethyldihydrolipoyllysine + CO2 (R03425, EC 1.4.4.2). Catalysed by glycine cleavage system P protein (glycine dehydrogenase): GLDC (110471242).
2. [Protein]-S8-aminomethyldihydrolipoyllysine + Tetrahydrofolate <=> Dihydrolipoylprotein + 5,10-Methylenetetrahydrofolate + Ammonia (R04125, EC 2.1.2.10). Catalysed by glycine cleavage system T protein (aminomethyltransferase): AMT (110469958).
3. Dihydrolipoylprotein => Lipoylprotein. Dihydrolipoylprotein + NAD+ <=> Lipoylprotein + NADH + H+ (R03815, EC 1.8.1.4). Catalysed by dihydrolipoyl dehydrogenase: DLD.
4. From the substrate of step 2: Glycine + Tetrahydrofolate => Ammonia + 5,10-Methylenetetrahydrofolate. Glycine + Tetrahydrofolate + NAD+ <=> 5,10-Methylenetetrahydrofolate + Ammonia + CO2 + NADH + H+ (R01221, EC 1.4.1.27). Catalysed by glycine cleavage system P protein (glycine dehydrogenase): GLDC; dihydrolipoyl dehydrogenase: DLD; glycine cleavage system T protein (aminomethyltransferase): AMT; glycine cleavage system H protein: GCSH (110476346).

Serine biosynthesis, glycerate-3P => serine (module M00020, complete in this genome)
1. 3-Phospho-D-glycerate => 3-Phosphonooxypyruvate. 3-Phospho-D-glycerate + NAD+ <=> 3-Phosphonooxypyruvate + NADH + H+ (R01513, EC 1.1.1.95). Catalysed by D-3-phosphoglycerate dehydrogenase / 2-oxoglutarate reductase: PHGDH (110478936).
2. 3-Phosphonooxypyruvate => O-Phospho-L-serine. O-Phospho-L-serine + 2-Oxoglutarate <=> 3-Phosphonooxypyruvate + L-Glutamate (R04173, EC 2.6.1.52). Catalysed by phosphoserine aminotransferase: PSAT1 (110470684).
3. O-Phospho-L-serine => L-Serine. O-Phospho-L-serine + H2O <=> L-Serine + Orthophosphate (R00582, EC 3.1.3.3). Catalysed by phosphoserine phosphatase: PSPH (110482038).

Propanoyl-CoA metabolism, propanoyl-CoA => succinyl-CoA (module M00741, complete in this genome)
1. Propanoyl-CoA => (S)-Methylmalonyl-CoA. ATP + Propanoyl-CoA + HCO3- <=> ADP + Orthophosphate + (S)-Methylmalonyl-CoA (R01859, EC 6.4.1.3). Catalysed by propionyl-CoA carboxylase alpha subunit: PCCA (110470542); propionyl-CoA carboxylase beta subunit: PCCB (110474066).
2. (S)-Methylmalonyl-CoA => (R)-Methylmalonyl-CoA. (R)-Methylmalonyl-CoA <=> (S)-Methylmalonyl-CoA (R02765, EC 5.1.99.1). Catalysed by methylmalonyl-CoA/ethylmalonyl-CoA epimerase: MCEE (110471426), 110483906.
3. (R)-Methylmalonyl-CoA <=> Succinyl-CoA (R00833, EC 5.4.99.2). Catalysed by methylmalonyl-CoA mutase: MMUT (110468940).

Reductive pentose phosphate cycle (Calvin cycle) (module M00165, partly present)
1. CO2 + D-Ribulose 1,5-bisphosphate => 3-Phospho-D-glycerate. Reaction R00024. No gene is listed for this step.
2. 3-Phospho-D-glycerate <=> 3-Phospho-D-glyceroyl phosphate. Reaction R01512 (PGK1), as in step 7 of module M00001.
3. 3-Phospho-D-glyceroyl phosphate <=> D-Glyceraldehyde 3-phosphate. Reaction R01061 (GAPDH), as in step 6 of module M00001.
4. D-Glyceraldehyde 3-phosphate <=> Glycerone phosphate. Reaction R01015 (TPI1), as in step 5 of module M00001.
5. D-Glyceraldehyde 3-phosphate + Glycerone phosphate <=> D-Fructose 1,6-bisphosphate. Reaction R01068 (ALDOB, ALDOC, ALDOA), as in step 4 of module M00001.
6. D-Fructose 1,6-bisphosphate => D-Fructose 6-phosphate. D-Fructose 1,6-bisphosphate + H2O <=> D-Fructose 6-phosphate + Orthophosphate (R00762, EC 3.1.3.11). Catalysed by fructose-1,6-bisphosphatase I: FBP2 (110471010), 110471011.
7. D-Fructose 6-phosphate + D-Glyceraldehyde 3-phosphate <=> D-Erythrose 4-phosphate + D-Xylulose 5-phosphate. Reaction R01067 (TKT), as in step 8 of module M00004.
8. D-Erythrose 4-phosphate + Glycerone phosphate => Sedoheptulose 1,7-bisphosphate. Sedoheptulose 1,7-bisphosphate <=> Glycerone phosphate + D-Erythrose 4-phosphate (R01829, EC 4.1.2.13). Catalysed by fructose-bisphosphate aldolase, class I: ALDOB, ALDOC, ALDOA.
9. From the product of step 7: D-Erythrose 4-phosphate + D-Fructose 6-phosphate <=> Sedoheptulose 7-phosphate + D-Glyceraldehyde 3-phosphate. Reaction R08575 (TALDO1), as in step 7 of module M00004.
10. From the product of step 8: Sedoheptulose 1,7-bisphosphate => Sedoheptulose 7-phosphate. Reaction R01845. No gene is listed for this step.
11. Sedoheptulose 7-phosphate + D-Glyceraldehyde 3-phosphate <=> D-Ribose 5-phosphate + D-Xylulose 5-phosphate. Reaction R01641 (TKT), as in step 6 of module M00004.
12. D-Ribose 5-phosphate <=> D-Ribulose 5-phosphate. Reaction R01056 (RPIA), as in step 5 of module M00004.
13. From the product of step 11: D-Xylulose 5-phosphate <=> D-Ribulose 5-phosphate. Reaction R01529 (RPE), as in step 4 of module M00004.
14. D-Ribulose 5-phosphate => D-Ribulose 1,5-bisphosphate. Reaction R01523. No gene is listed for this step.

Photorespiration (module M00532, partly present)
1. D-Ribulose 1,5-bisphosphate => 2-Phosphoglycolate + 3-Phospho-D-glycerate. Reaction R03140. No gene is listed for this step.
2. 2-Phosphoglycolate => Glycolate. 2-Phosphoglycolate + H2O <=> Glycolate + Orthophosphate (R01334, EC 3.1.3.18). Catalysed by phosphoglycolate phosphatase: PGP (110482112).
3. Glycolate + Oxygen <=> Glyoxylate + Hydrogen peroxide (R00475, EC 1.1.3.15). Catalysed by (S)-2-hydroxy-acid oxidase: HAO1 (110475849), HAO2 (110480730).
4. Hydrogen peroxide => Oxygen. 2 Hydrogen peroxide <=> Oxygen + 2 H2O (R00009, EC 1.11.1.6). Catalysed by catalase: CAT (110484924).
5. From the product of step 3: Glyoxylate + L-Glutamate => 2-Oxoglutarate + Glycine. Glycine + 2-Oxoglutarate <=> Glyoxylate + L-Glutamate (R00372, EC 2.6.1.44). Catalysed by alanine-glyoxylate transaminase / (R)-3-amino-2-methylpropionate-pyruvate transaminase: AGXT2 (110482591); alanine-glyoxylate transaminase / serine-glyoxylate transaminase / serine-pyruvate transaminase: AGXT (110479650).
* Alternative to step 5: Glyoxylate => Glycine. L-Alanine + Glyoxylate <=> Pyruvate + Glycine (R00369, EC 2.6.1.44). Catalysed by alanine-glyoxylate transaminase / (R)-3-amino-2-methylpropionate-pyruvate transaminase: AGXT2; alanine-glyoxylate transaminase / serine-glyoxylate transaminase / serine-pyruvate transaminase: AGXT.
6. Glycine => L-Serine. 5,10-Methylenetetrahydrofolate + Glycine + H2O <=> Tetrahydrofolate + L-Serine (R00945, EC 2.1.2.1). Catalysed by glycine hydroxymethyltransferase: SHMT2 (110477069), SHMT1 (110481486).
7. L-Serine + Glyoxylate <=> Hydroxypyruvate + Glycine (R00588, EC 2.6.1.45). Catalysed by alanine-glyoxylate transaminase / serine-glyoxylate transaminase / serine-pyruvate transaminase: AGXT.
8. Hydroxypyruvate => D-Glycerate. Reaction R01388 or R01392. No gene is listed for this step.
9. D-Glycerate => 3-Phospho-D-glycerate. Reaction R01514. No gene is listed for this step.
10. From the product of step 7: Glycine => Ammonia. Reaction R01221 (GLDC, DLD, AMT, GCSH), as in step 4 of module M00621.

Malonate semialdehyde pathway, propanoyl-CoA => acetyl-CoA (module M00013, partly present)
1. Propanoyl-CoA => Propenoyl-CoA. Electron-transferring flavoprotein + Propanoyl-CoA <=> Reduced electron-transferring flavoprotein + Propenoyl-CoA (R04432, EC 1.3.8.1). Catalysed by butyryl-CoA dehydrogenase: ACADS (110481348). Alternatively: Propanoyl-CoA + Oxygen <=> Propenoyl-CoA + Hydrogen peroxide (R12356, EC 1.3.3.6). Catalysed by acyl-CoA oxidase: ACOX1 (110476585), ACOX3 (110481907).
2. Propenoyl-CoA => 3-Hydroxypropionyl-CoA. 3-Hydroxypropionyl-CoA <=> Propenoyl-CoA + H2O (R03045, EC 4.2.1.17). Catalysed by enoyl-CoA hydratase: ECHS1 (110474016).
3. 3-Hydroxypropionyl-CoA => 3-Hydroxypropanoate. 3-Hydroxypropanoate + CoA <=> 3-Hydroxypropionyl-CoA + H2O (R03158, EC 3.1.2.4). Catalysed by 3-hydroxyisobutyryl-CoA hydrolase: HIBCH (110471129).
4. 3-Hydroxypropanoate => 3-Oxopropanoate. Reaction R01608. No gene is listed for this step.
5. 3-Oxopropanoate => Acetyl-CoA. 3-Oxopropanoate + CoA + NAD+ <=> Acetyl-CoA + CO2 + NADH + H+ (R00705, EC 1.2.1.18, 1.2.1.27). Catalysed by malonate-semialdehyde dehydrogenase (acetylating) / methylmalonate-semialdehyde dehydrogenase: ALDH6A1 (110477216). Alternatively: 3-Oxopropanoate + CoA + NADP+ <=> Acetyl-CoA + CO2 + NADPH + H+ (R00706, EC 1.2.1.18). Catalysed by malonate-semialdehyde dehydrogenase (acetylating) / methylmalonate-semialdehyde dehydrogenase: ALDH6A1.

C4-dicarboxylic acid cycle, NAD - malic enzyme type (module M00171, partly present)
1. Phosphoenolpyruvate => Oxaloacetate. Reaction R00345. No gene is listed for this step.
2. Oxaloacetate <=> L-Aspartate. L-Aspartate + 2-Oxoglutarate <=> Oxaloacetate + L-Glutamate (R00355, EC 2.6.1.1). Catalysed by aspartate aminotransferase, cytoplasmic: GOT1 (110473684); aspartate aminotransferase, mitochondrial: GOT2 (110476281).
3. L-Aspartate <=> Oxaloacetate. Reaction R00355 (GOT1, GOT2), as in step 2 of module M00171.
4. Oxaloacetate <=> (S)-Malate. Reaction R00342 (MDH1, MDH2), as in step 10 of module M00009.
5. (S)-Malate <=> Pyruvate. (S)-Malate + NAD+ <=> Pyruvate + CO2 + NADH + H+ (R00214, EC 1.1.1.38). Catalysed by malate dehydrogenase (oxaloacetate-decarboxylating): ME2 (110481089).
6. Pyruvate <=> L-Alanine. L-Alanine + 2-Oxoglutarate <=> Pyruvate + L-Glutamate (R00258, EC 2.6.1.2). Catalysed by alanine transaminase: GPT2 (110475878), GPT (110482947).
7. L-Alanine <=> Pyruvate. Reaction R00258 (GPT2, GPT), as in step 6 of module M00171.
8. Pyruvate => Phosphoenolpyruvate. Reaction R00206. No gene is listed for this step.

Further reactions
* Crotonoyl-CoA <=> (S)-3-Hydroxybutanoyl-CoA. (S)-3-Hydroxybutanoyl-CoA <=> Crotonoyl-CoA + H2O (R03026, EC 4.2.1.17). Catalysed by enoyl-CoA hydratase: ECHS1.
* Acetoacetyl-CoA <=> Acetyl-CoA. 2 Acetyl-CoA <=> CoA + Acetoacetyl-CoA (R00238, EC 2.3.1.9). Catalysed by acetyl-CoA C-acetyltransferase: ACAT1 (110470033), ACAT2 (110476043).
* (2S)-Ethylmalonyl-CoA <=> (2R)-Ethylmalonyl-CoA (R09979, EC 5.1.99.1). Catalysed by methylmalonyl-CoA/ethylmalonyl-CoA epimerase: MCEE, 110483906.
* Pyruvate => Oxaloacetate. ATP + Pyruvate + HCO3- <=> ADP + Orthophosphate + Oxaloacetate (R00344, EC 6.4.1.1). Catalysed by pyruvate carboxylase: PC (110478848).
* D-Glycerate => 2-Phospho-D-glycerate. D-Glycerate + ATP <=> 2-Phospho-D-glycerate + ADP (R08572, EC 2.7.1.165). Catalysed by glycerate 2-kinase: GLYCTK (110472142).
* Acetate => Acetyl-CoA. ATP + Acetate + CoA <=> AMP + Diphosphate + Acetyl-CoA (R00235, EC 6.2.1.1). Catalysed by acetyl-CoA synthetase: ACSS1 (110472830), ACSS2 (110479196).
* Glycerone => Glycerone phosphate. ATP + Glycerone <=> ADP + Glycerone phosphate (R01011, EC 2.7.1.29). Catalysed by triose/dihydroxyacetone kinase / FAD-AMP lyase (cyclizing): TKFC (110484949).
* (S)-Malate <=> Pyruvate + CO2. (S)-Malate + NADP+ <=> Pyruvate + CO2 + NADPH + H+ (R00216, EC 1.1.1.40). Catalysed by malate dehydrogenase (oxaloacetate-decarboxylating)(NADP+): ME3 (110478422), ME1 (110479061).
* D-Ribose 5-phosphate <=> 5-Phospho-alpha-D-ribose 1-diphosphate. ATP + D-Ribose 5-phosphate <=> AMP + 5-Phospho-alpha-D-ribose 1-diphosphate (R01049, EC 2.7.6.1). Catalysed by ribose-phosphate pyrophosphokinase: PRPS1 (110472634), PRPS2 (110473213).
* 2-Oxoglutarate <=> L-Glutamate. L-Glutamate + NADP+ + H2O <=> 2-Oxoglutarate + Ammonia + NADPH + H+ (R00248, EC 1.4.1.3). Catalysed by glutamate dehydrogenase (NAD(P)+): GLUD1 (110473558).
* Pyruvate => Acetyl-CoA. Pyruvate + CoA + NAD+ <=> Acetyl-CoA + CO2 + NADH + H+ (R00209, EC 1.2.1.104). Catalysed by pyruvate dehydrogenase E1 component subunit alpha: PDHA1 (110483281); pyruvate dehydrogenase E1 component subunit beta: PDHB (110470654); dihydrolipoyl dehydrogenase: DLD; pyruvate dehydrogenase E2 component (dihydrolipoyllysine-residue acetyltransferase): DLAT (110470442).
* Butanoyl-CoA => Crotonoyl-CoA. Butanoyl-CoA + FAD <=> FADH2 + Crotonoyl-CoA (R01175, EC 1.3.3.6, 1.3.8.1). Catalysed by acyl-CoA oxidase: ACOX1, ACOX3; butyryl-CoA dehydrogenase: ACADS.
* 2-Oxoglutarate => Succinyl-CoA. 2-Oxoglutarate + CoA + NAD+ <=> Succinyl-CoA + CO2 + NADH + H+ (R08549, EC 1.2.1.105). Catalysed by 2-oxoglutarate dehydrogenase E1 component: OGDHL, OGDH; dihydrolipoyl dehydrogenase: DLD; 2-oxoglutarate dehydrogenase E2 component (dihydrolipoamide succinyltransferase): DLST.
* alpha-D-Glucose 6-phosphate <=> beta-D-Fructose 6-phosphate (R02740, EC 5.3.1.9). Catalysed by glucose-6-phosphate isomerase: GPI.
* L-Serine => Ammonia + Pyruvate. L-Serine <=> Pyruvate + Ammonia (R00220, EC 4.3.1.17, 4.3.1.19). Catalysed by threonine dehydratase: 110468619; L-serine/L-threonine ammonia-lyase: SDSL (110481315).
* Ammonia => Carbamoyl phosphate. 2 ATP + Ammonia + CO2 + H2O <=> 2 ADP + Orthophosphate + Carbamoyl phosphate (R00149, EC 6.3.4.16). Catalysed by carbamoyl-phosphate synthase (ammonia): CPS1 (110471694).
* D-Gluconic acid => 6-Phospho-D-gluconate. ATP + D-Gluconic acid <=> ADP + 6-Phospho-D-gluconate (R01737, EC 2.7.1.12). Catalysed by gluconokinase: IDNK (110472605).
* Formaldehyde => Formate. S-Formylglutathione + H2O <=> Formate + Glutathione (R00527, EC 3.1.2.12). Catalysed by S-formylglutathione hydrolase: ESD (110469568).
* Formaldehyde => Formate. S-(Hydroxymethyl)glutathione + NAD+ <=> S-Formylglutathione + NADH + H+ (R06983, EC 1.1.1.284). Catalysed by S-(hydroxymethyl)glutathione dehydrogenase / alcohol dehydrogenase: 110481579.
* D-Glucono-1,5-lactone => D-Gluconic acid. D-Glucono-1,5-lactone + H2O <=> D-Gluconic acid (R01519, EC 3.1.1.17). Catalysed by gluconolactonase: 110479365, 110479384.

Modules complete in this genome
* Serine biosynthesis, glycerate-3P => serine (M00020)
* Citrate cycle, first carbon oxidation, oxaloacetate => 2-oxoglutarate (M00010)
* Citrate cycle, second carbon oxidation, 2-oxoglutarate => oxaloacetate (M00011)
* Glycolysis, core module involving three-carbon compounds (M00002)
* Pentose phosphate pathway (Pentose phosphate cycle) (M00004)
* PRPP biosynthesis, ribose-5P => PRPP (M00005)
* Pentose phosphate pathway, oxidative phase, glucose-6P => ribulose-5P (M00006)
* Glycolysis (Embden-Meyerhof pathway), glucose => pyruvate (M00001)
* Pentose phosphate pathway, non-oxidative phase, fructose-6P => ribose-5P (M00007)
* Citrate cycle (TCA cycle, Krebs cycle) (M00009)
* Propanoyl-CoA metabolism, propanoyl-CoA => succinyl-CoA (M00741)
* Glycine cleavage system (M00621)
* Pyruvate oxidation, pyruvate => acetyl-CoA (M00307)
